Terpenoid backbone biosynthesis - Leifsonia sp. McL0608
KEGG pathway leil00900
Organism: Leifsonia sp. McL0608 (Prokaryotes > Bacteria > Actinomycetota > Leifsonia)
Genes are placed on KEGG's reference pathway by orthology. The organism may not use every step.
Only part of this genome's gene assignments is listed here.
Class: Metabolism > Metabolism of terpenoids and polyketides

Terpenoids, also known as isoprenoids, are a large class of natural products consisting of isoprene (C5) units. There are two biosynthetic pathways, the mevalonate pathway and the non-mevalonate pathway or the MEP/DOXP pathway, for the terpenoid building blocks: isopentenyl diphosphate (IPP) and dimethylallyl diphosphate (DMAPP). The action of prenyltransferases then generates higher-order building blocks: geranyl diphosphate (GPP), farsenyl diphosphate (FPP), and geranylgeranyl diphosphate (GGPP), which are the precursors of monoterpenoids (C10), sesquiterpenoids (C15), and diterpenoids (C20), respectively. Condensation of these building blocks gives rise to the precursors of sterols (C30) and carotenoids (C40). The MEP/DOXP pathway is absent in higher animals and fungi, but in green plants the MEP/DOXP and mevalonate pathways co-exist in separate cellular compartments. The MEP/DOXP pathway, operating in the plastids, is responsible for the formation of essential oil monoterpenes and linalyl acetate, some sesquiterpenes, diterpenes, and carotenoids and phytol. The mevalonate pathway, operating in the cytosol, gives rise to triterpenes, sterols, and most sesquiterpenes.

## Reactions
2-C-Methyl-D-erythritol 2,4-cyclodiphosphate => 1-Hydroxy-2-methyl-2-butenyl 4-diphosphate. 2-C-Methyl-D-erythritol 2,4-cyclodiphosphate + 2 Reduced ferredoxin <=> 1-Hydroxy-2-methyl-2-butenyl 4-diphosphate + H2O + 2 Oxidized ferredoxin (R08689, EC 1.17.7.1). Catalysed by (E)-4-hydroxy-3-methylbut-2-enyl-diphosphate synthase: ispG (AAYO93_12480).
2-C-Methyl-D-erythritol 2,4-cyclodiphosphate => 1-Hydroxy-2-methyl-2-butenyl 4-diphosphate. 1-Hydroxy-2-methyl-2-butenyl 4-diphosphate + H2O + Oxidized flavodoxin <=> 2-C-Methyl-D-erythritol 2,4-cyclodiphosphate + Reduced flavodoxin (R10859, EC 1.17.7.3). Catalysed by (E)-4-hydroxy-3-methylbut-2-enyl-diphosphate synthase: ispG.
